Nitrogen metabolism in an organism or community that the file does not name
Subsystem of SRR9206137.asm1 (Gibbons-Lab/2021_microbiome_course_data), a genome-scale metabolic model of an organism or community that the file does not name. It holds 14 reactions and 11 genes.
The model file names no subsystems; reactions are grouped by the subsystem or pathway that their identifiers have in BiGG, VMH, KEGG or MetaCyc, so a group may be only a fragment of its pathway.

reaction | equation | compartment | EC | gene rule | PMID
AGMDA: Agmatine deaminase | Agmatine + H2O -> N-Carbamoylputrescine + Ammonium | cytosol | 3.5.3.12 | k141_13_10 | -
CBPAH: N-carbamoylputrescine amidohydrolase | N-Carbamoylputrescine + 2 H2O + H+ -> Bicarbonate + Ammonium + Putrescine | cytosol | - | k141_13_9 | -
ALLTN: Allantoinase | Allantoin + H2O -> Allantoate + H+ | cytosol | 3.5.2.5 | k141_134_4 or k141_57_4 | -
GLYCL_2: Glycine cleavage system, cytosol | CO2 + 5,10-Methylenetetrahydrofolate + NADH + Ammonium -> Glycine + NAD+ + 5,6,7,8-Tetrahydrofolate | cytosol | 1.4.4.2, 1.8.1.4, 2.1.2.10 | k141_92_41 | -
NHFRBO: NADH:flavorubredoxin oxidoreductase | H+ + NADH + 2 Nitric oxide -> H2O + Nitrous oxide + NAD+ | cytosol | 1.7.1.14 | k141_19_60 | -
N2OR: Nitrous oxide reductase (nadh) | H+ + Nitrous oxide + NADH -> H2O + Nitrogen + NAD+ | cytosol | 1.7.99.6 | k141_26_78 | -
NTRIR2y: Nitrite Reductase (NADPH) | 5 H+ + 3 NADPH + Nitrite -> 2 H2O + 3 NADP+ + Ammonium | cytosol | 1.7.1.4 | k141_23_27 | -
NTRIR3pp: Nitrite Reductase (Ubiquinole-8, periplasm) | 2 H+ [periplasm] + Nitrite [periplasm] + 3 Ubiquinol-8 [cytosol] -> 2 H2O [periplasm] + Ammonium [periplasm] + 3 Ubiquinone-8 [cytosol] | several | - | k141_65_71 | -
NTRIR4pp: Nitrite Reductase (Menaquinole-8, periplasm) | 2 H+ [periplasm] + 3 Menaquinol 8 [cytosol] + Nitrite [periplasm] -> 2 H2O [periplasm] + 3 Menaquinone 8 [cytosol] + Ammonium [periplasm] | several | - | k141_65_71 | -
NTRIRx: Nitrite reductase (NADH) | 4 H+ + 3 NADH + Nitrite -> H2O + 3 NAD+ + Ammonium hydroxide | cytosol | - | k141_23_27 | -
NTRIRy: Nitrite reductase (NADPH) | 4 H+ + 3 NADPH + Nitrite -> H2O + 3 NADP+ + Ammonium hydroxide | cytosol | 1.7.1.4 | k141_23_27 | -
UGLYCH: Ureidoglycolate hydrolase | H2O + 2 H+ + (-)-Ureidoglycolate -> CO2 + Glyoxylate + 2 Ammonium | cytosol | 3.5.1.116, 3.5.3.19 | - | -
GDH1: Glutamate dehydrogenase (NAD) | L-Glutamate + H2O + NAD+ <-> 2-Oxoglutarate + 2 H+ + NADH + Ammonia | cytosol | 1.4.1.2, 1.4.1.3, 1.4.1.4 | k141_87_94 | -
GLMS_syn: L-glutamate ferredoxin oxidoreductase | 2-Oxoglutarate + 2 Reduced ferredoxin + L-Glutamine + 2 H+ -> 2 Oxidized ferredoxin + 2 L-Glutamate | cytosol | 1.4.7.1 | k141_30_60 | -